Purine metabolism in an organism or community that the file does not name
Subsystem of ML_bin_5_pep (JianfengLiu1/Biohydrogen_GEMs_iMeta), a genome-scale metabolic model of an organism or community that the file does not name. It holds 3 reactions and 1 gene.
The model file names no subsystems; reactions are grouped by the subsystem or pathway that their identifiers have in BiGG, VMH, KEGG or MetaCyc, so a group may be only a fragment of its pathway.

1. DGTP:pyruvate 2-O-phosphotransferase, cytosol (AGPOP), EC 2.7.1.40
   DGDP + H+ + Phosphoenolpyruvate -> DGTP + Pyruvate  (cytosol)
   Genes: ML_bin_5_GM000676

2. R1PI
   2-Deoxy-D-ribose 1-phosphate + 2 H+ <-> 2-deoxy-alpha-D-ribose 1-phosphate  (cytosol)

3. DATP:pyruvate O2-phosphotransferase Purine metabolism EC:2.7.1.40 (r0280)
   DADP + H+ + Phosphoenolpyruvate -> DATP + Pyruvate  (cytosol)
   Genes: ML_bin_5_GM000676